output (mishakula-group/BioEMMA_article): cholesterol degradation to androstenedione II (cholesterol dehydrogenase)
Organism: an organism or community that the file does not name
41 reactions and 8 genes.

1. Succinyl-CoA:acetyl-CoA C-acyltransferase (rxn00598_c0), EC 2.3.1.16
   CoA + 3-Oxoadipyl-CoA → Acetyl-CoA + Succinyl-CoA  (cytosol)
   Genes: GJPNBCKF_00898 or GJPNBCKF_00947 or GJPNBCKF_01068 or GJPNBCKF_03123 or GJPNBCKF_03967
   KEGG R00829; MetaNetX MNXR94967

2. acetyl-CoA:propanoyl-CoA 2-C-acetyltransferase (rxn00676_c0), EC 2.3.1.16
   Acetyl-CoA + Propionyl-CoA ⇌ CoA + 2-Methylacetoacetyl-CoA  (cytosol)
   Genes: GJPNBCKF_00898 or GJPNBCKF_00947 or GJPNBCKF_01068 or GJPNBCKF_03123 or GJPNBCKF_03967
   KEGG R00927; MetaNetX MNXR95195

3. butanoyl-CoA:acetyl-CoA C-butanoyltransferase (rxn00874_c0), EC 2.3.1.16, 2.3.1.9
   Acetyl-CoA + Butyryl-CoA ⇌ CoA + 3-Oxohexanoyl-CoA  (cytosol)
   Genes: GJPNBCKF_00898 or GJPNBCKF_00947 or GJPNBCKF_01068 or GJPNBCKF_03123 or GJPNBCKF_03967
   KEGG R01177; MetaNetX MNXR95196

4. (S)-Hydroxyhexanoyl-CoA:NAD+ oxidoreductase (rxn03249_c0), EC 1.1.1.35
   NAD + (S)-Hydroxyhexanoyl-CoA ⇌ H+ + NADH + 3-Oxohexanoyl-CoA  (cytosol)
   Genes: (GJPNBCKF_01067 or GJPNBCKF_03124) and GJPNBCKF_03969
   KEGG R04748; MetaNetX MNXR100543

5. Octanoyl-CoA:acetyl-CoA C-acyltransferase (rxn02680_c0), EC 2.3.1.16
   Acetyl-CoA + Octanoyl-CoA ⇌ CoA + 3-Oxodecanoyl-CoA  (cytosol)
   Genes: GJPNBCKF_00898 or GJPNBCKF_00947 or GJPNBCKF_01068 or GJPNBCKF_03123 or GJPNBCKF_03967
   KEGG R03778; MetaNetX MNXR95198

6. (S)-Hydroxydecanoyl-CoA:NAD+ oxidoreductase (rxn03244_c0), EC 1.1.1.35
   NAD + (S)-Hydroxydecanoyl-CoA ⇌ H+ + NADH + 3-Oxodecanoyl-CoA  (cytosol)
   Genes: (GJPNBCKF_01067 or GJPNBCKF_03124) and GJPNBCKF_03969
   KEGG R04743; MetaNetX MNXR100545

7. myristoyl-CoA:acetylCoA C-myristoyltransferase (rxn02804_c0), EC 2.3.1.16
   Acetyl-CoA + Myristoyl-CoA ⇌ CoA + 3-Oxopalmitoyl-CoA  (cytosol)
   Genes: GJPNBCKF_00898 or GJPNBCKF_00947 or GJPNBCKF_01068 or GJPNBCKF_03123 or GJPNBCKF_03967
   KEGG R03991; MetaNetX MNXR95203

8. (S)-3-Hydroxyhexadecanoyl-CoA:NAD+ oxidoreductase (rxn03239_c0), EC 1.1.1.35
   NAD + (S)-3-Hydroxyhexadecanoyl-CoA ⇌ H+ + NADH + 3-Oxopalmitoyl-CoA  (cytosol)
   Genes: (GJPNBCKF_01067 or GJPNBCKF_03124) and GJPNBCKF_03969
   KEGG R04737; MetaNetX MNXR100548

9. Decanoyl-CoA:acetyl-CoA C-acyltransferase (rxn03243_c0), EC 2.3.1.16
   Acetyl-CoA + Decanoyl-CoA ⇌ CoA + 3-Oxododecanoyl-CoA  (cytosol)
   Genes: GJPNBCKF_00898 or GJPNBCKF_00947 or GJPNBCKF_01068 or GJPNBCKF_03123 or GJPNBCKF_03967
   KEGG R04742; MetaNetX MNXR95200

10. (S)-3-Hydroxydodecanoyl-CoA:NAD+ oxidoreductase (rxn03242_c0), EC 1.1.1.35
   NAD + (S)-3-Hydroxydodecanoyl-CoA ⇌ H+ + NADH + 3-Oxododecanoyl-CoA  (cytosol)
   Genes: (GJPNBCKF_01067 or GJPNBCKF_03124) and GJPNBCKF_03969
   KEGG R04741; MetaNetX MNXR100546

11. Hexanoyl-CoA:acetyl-CoA C-acyltransferase (rxn03248_c0), EC 2.3.1.16
   Acetyl-CoA + Hexanoyl-CoA ⇌ CoA + 3-Oxooctanoyl-CoA  (cytosol)
   Genes: GJPNBCKF_00898 or GJPNBCKF_00947 or GJPNBCKF_01068 or GJPNBCKF_03123 or GJPNBCKF_03967
   KEGG R04747; MetaNetX MNXR109092

12. (S)-Hydroxyoctanoyl-CoA:NAD+ oxidoreductase (rxn03246_c0), EC 1.1.1.35
   NAD + (S)-Hydroxyoctanoyl-CoA ⇌ H+ + NADH + 3-Oxooctanoyl-CoA  (cytosol)
   Genes: (GJPNBCKF_01067 or GJPNBCKF_03124) and GJPNBCKF_03969
   KEGG R04745; MetaNetX MNXR100544

13. rxn03796 (rxn03796_c0), EC 2.3.1.16
   CoA + Benzoyl acetyl-CoA ⇌ H+ + Acetyl-CoA + Benzoyl-CoA  (cytosol)
   Genes: GJPNBCKF_00898 or GJPNBCKF_00947 or GJPNBCKF_01068 or GJPNBCKF_03123 or GJPNBCKF_03967
   KEGG R05506; MetaNetX MNXR109642

14. Acyl-CoA:acetyl-CoA C-acyltransferase (rxn05831_c0), EC 2.3.1.16
   Acetyl-CoA + Acyl-CoA ⇌ CoA + 3-Oxoacyl-CoA  (cytosol)
   Genes: GJPNBCKF_00898 or GJPNBCKF_00947 or GJPNBCKF_01068 or GJPNBCKF_03123 or GJPNBCKF_03967
   KEGG R00391; MetaNetX MNXR100928

15. (3S)-3-Hydroxyacyl-CoA:NAD+ oxidoreductase (rxn06037_c0), EC 1.1.1.35
   NAD + (S)-3-Hydroxyacyl-CoA ⇌ H+ + NADH + 3-Oxoacyl-CoA  (cytosol)
   Genes: (GJPNBCKF_01067 or GJPNBCKF_03124) and GJPNBCKF_03969
   KEGG R01778; MetaNetX MNXR100551

16. Lauroyl-CoA:acetyl-CoA C-acyltransferase (rxn06510_c0), EC 2.3.1.16
   Acetyl-CoA + Lauroyl-CoA ⇌ CoA + 3-Oxotetradecanoyl-CoA  (cytosol)
   Genes: GJPNBCKF_00898 or GJPNBCKF_00947 or GJPNBCKF_01068 or GJPNBCKF_03123 or GJPNBCKF_03967
   KEGG R03858; MetaNetX MNXR95201

17. (S)-3-Hydroxytetradecanoyl-CoA:NAD+ oxidoreductase (rxn06777_c0), EC 1.1.1.35
   H+ + NADH + 3-Oxotetradecanoyl-CoA → NAD + (S)-3-Hydroxytetradecanoyl-CoA  (cytosol)
   Genes: (GJPNBCKF_01067 or GJPNBCKF_03124) and GJPNBCKF_03969
   KEGG R04739; MetaNetX MNXR100547

18. rxn07681 (rxn07681_c0), EC 2.3.1.16
   Acetyl-CoA + OPC6-CoA ⇌ CoA + 3-Oxo-OPC8-CoA  (cytosol)
   Genes: GJPNBCKF_00898 or GJPNBCKF_00947 or GJPNBCKF_01068 or GJPNBCKF_03123 or GJPNBCKF_03967
   KEGG R07891; MetaNetX MNXR111474

19. rxn07680 (rxn07680_c0), EC 1.1.1.35
   NAD + 3-Hydroxy-OPC8-CoA ⇌ H+ + NADH + 3-Oxo-OPC8-CoA  (cytosol)
   Genes: (GJPNBCKF_01067 or GJPNBCKF_03124) and GJPNBCKF_03969
   KEGG R07890; MetaNetX MNXR111473

20. rxn07685 (rxn07685_c0), EC 2.3.1.16
   Acetyl-CoA + OPC4-CoA ⇌ CoA + 3-Oxo-OPC6-CoA  (cytosol)
   Genes: GJPNBCKF_00898 or GJPNBCKF_00947 or GJPNBCKF_01068 or GJPNBCKF_03123 or GJPNBCKF_03967
   KEGG R07895; MetaNetX MNXR111478

21. rxn07684 (rxn07684_c0), EC 1.1.1.35
   NAD + 3-Hydroxy-OPC6-CoA ⇌ H+ + NADH + 3-Oxo-OPC6-CoA  (cytosol)
   Genes: (GJPNBCKF_01067 or GJPNBCKF_03124) and GJPNBCKF_03969
   KEGG R07894; MetaNetX MNXR111477

22. rxn07689 (rxn07689_c0), EC 2.3.1.16
   Acetyl-CoA + (+)-7-Isojasmonic acid CoA ⇌ CoA + 3-Oxo-OPC4-CoA  (cytosol)
   Genes: GJPNBCKF_00898 or GJPNBCKF_00947 or GJPNBCKF_01068 or GJPNBCKF_03123 or GJPNBCKF_03967
   KEGG R07899; MetaNetX MNXR111482

23. rxn07688 (rxn07688_c0), EC 1.1.1.35
   NAD + 3-Hydroxy-OPC4-CoA ⇌ H+ + NADH + 3-Oxo-OPC4-CoA  (cytosol)
   Genes: (GJPNBCKF_01067 or GJPNBCKF_03124) and GJPNBCKF_03969
   KEGG R07898; MetaNetX MNXR111481

24. rxn07727 (rxn07727_c0), EC 2.3.1.16
   Acetyl-CoA + (4Z,7Z,10Z,13Z,16Z,19Z)-Docosahexaenoyl-CoA ⇌ CoA + (6Z,9Z,12Z,15Z,18Z,21Z)-3-Oxotetracosahexa-6,9,12,15,18,21-enoyl-CoA  (cytosol)
   Genes: GJPNBCKF_00898 or GJPNBCKF_00947 or GJPNBCKF_01068 or GJPNBCKF_03123 or GJPNBCKF_03967
   KEGG R07937; MetaNetX MNXR111520

25. rxn07743 (rxn07743_c0), EC 2.3.1.16
   Acetyl-CoA + (4Z,7Z,10Z,13Z,16Z)-Docosapentaenoyl-CoA ⇌ CoA + (6Z,9Z,12Z,15Z,18Z)-3-Oxotetracosapenta-6,9,12,15,18-enoyl-CoA  (cytosol)
   Genes: GJPNBCKF_00898 or GJPNBCKF_00947 or GJPNBCKF_01068 or GJPNBCKF_03123 or GJPNBCKF_03967
   KEGG R07953; MetaNetX MNXR111536

26. 7-methyl-3-oxo-6-octenoyl-CoA:acetyl-CoA C-acyltransferase (rxn07880_c0), EC 2.3.1.16
   CoA + 7-Methyl-3-oxo-6-octenoyl-CoA ⇌ Acetyl-CoA + 5-Methylhex-4-enoyl-CoA  (cytosol)
   Genes: GJPNBCKF_00898 or GJPNBCKF_00947 or GJPNBCKF_01068 or GJPNBCKF_03123 or GJPNBCKF_03967
   KEGG R08091; MetaNetX MNXR111670

27. 3-methylcrotonyl-CoA:acetyl-CoA C-acyltransferase (rxn07884_c0), EC 2.3.1.16
   CoA + 5-Methyl-3-oxo-4-hexenoyl-CoA ⇌ H+ + Acetyl-CoA + Dimethylacryloyl-CoA  (cytosol)
   Genes: GJPNBCKF_00898 or GJPNBCKF_00947 or GJPNBCKF_01068 or GJPNBCKF_03123 or GJPNBCKF_03967
   KEGG R08095; MetaNetX MNXR111674

28. (S)-3-Hydroxybutanoyl-CoA:NAD+ oxidoreductase (rxn01451_c0), EC 1.1.1.35
   NAD + (S)-3-Hydroxybutyryl-CoA ⇌ H+ + NADH + Acetoacetyl-CoA  (cytosol)
   Genes: (GJPNBCKF_01067 or GJPNBCKF_03124) and GJPNBCKF_03969
   KEGG R01975; MetaNetX MNXR100541

29. 3alpha,7alpha,24-trihydroxy-5beta-cholestanoyl-CoA:NAD+ oxidoreductase (rxn03287_c0), EC 1.1.1.35
   NAD + 3alpha,7alpha,24-Trihydroxy-5beta-cholestanoyl-CoA ⇌ H+ + NADH + 3alpha,7alpha-Dihydroxy-5beta-24-oxocholestanoyl-CoA  (cytosol)
   Genes: (GJPNBCKF_01067 or GJPNBCKF_03124) and GJPNBCKF_03969
   KEGG R04810; MetaNetX MNXR109134

30. acetyl-CoA C-acyltransferase, putative / 3-ketoacyl-CoA thiolase, putative (rxn03288_c0), EC 2.3.1.16
   CoA + 3alpha,7alpha-Dihydroxy-5beta-24-oxocholestanoyl-CoA → Propionyl-CoA + Chenodeoxyglycocholoyl-CoA  (cytosol)
   Genes: GJPNBCKF_00898 or GJPNBCKF_00947 or GJPNBCKF_01068 or GJPNBCKF_03123 or GJPNBCKF_03967

31. 3alpha,7alpha,12alpha-trihydroxy-5beta-cholanoyl-CoA:propanoyl-CoA C-acyltransferase (rxn02639_c0), EC 2.3.1.176, 2.3.1.154
   Propionyl-CoA + Choloyl-CoA ⇌ CoA + 3alpha,7alpha,12alpha-Trihydroxy-5beta-24-oxocholestanoyl-CoA  (cytosol)
   Genes: GJPNBCKF_00898 or GJPNBCKF_00947 or GJPNBCKF_03123
   KEGG R03719; MetaNetX MNXR108369

32. 3alpha,7alpha,12alpha,24-tetrahydroxy-5beta-cholestanoyl-CoA:NAD+ oxidoreductase (rxn03289_c0), EC 1.1.1.35
   NAD + 3alpha,7alpha,12alpha,24-Tetrahydroxy-5beta-cholestanoyl-CoA ⇌ H+ + NADH + 3alpha,7alpha,12alpha-Trihydroxy-5beta-24-oxocholestanoyl-CoA  (cytosol)
   Genes: (GJPNBCKF_01067 or GJPNBCKF_03124) and GJPNBCKF_03969
   KEGG R04812; MetaNetX MNXR109136

33. 3alpha,7alpha,12alpha,24-tetrahydroxy-5beta-cholestanoyl-CoA:NAD+ oxidoreductase (rxn15495_c0), EC 1.1.1.35
   NAD + (24R,25R)-3alpha,7alpha,12alpha,24-Tetrahydroxy-5beta-cholestan-26- oyl-CoA ⇌ H+ + NADH + 3alpha,7alpha,12alpha-Trihydroxy-5beta-24-oxocholestanoyl-CoA  (cytosol)
   Genes: (GJPNBCKF_01067 or GJPNBCKF_03124) and GJPNBCKF_03969

34. 4,8,12-Trimethyltridecanoyl-CoA:propanoyl-CoA C2-4,8,12-trimethyltridecanoyltransferase (rxn03636_c0), EC 2.3.1.176, 2.3.1.154
   Propionyl-CoA + 4,8,12-Trimethyltridecanoyl-CoA ⇌ CoA + 3-Oxopristanoyl-CoA  (cytosol)
   Genes: GJPNBCKF_00898 or GJPNBCKF_00947 or GJPNBCKF_03123
   KEGG R05330; MetaNetX MNXR109488

35. Propanoyl-CoA:acetyl-CoA C-acyltransferase (rxn14138_c0), EC 2.3.1.176, 2.3.1.154
   Propionyl-CoA + Chenodeoxycholoyl-CoA ⇌ CoA + 3alpha,7alpha-Dihydroxy-5beta-24-oxocholestanoyl-CoA  (cytosol)
   Genes: GJPNBCKF_00898 or GJPNBCKF_00947 or GJPNBCKF_03123
   KEGG R04811; MetaNetX MNXR109135

36. (3S)-3-Hydroxyacyl-CoA:NAD+ oxidoreductase (rxn03860_c0), EC 1.1.1.35
   NAD + (Hydroxymethylphenyl)succinyl-CoA ⇌ H+ + NADH + Benzoylsuccinyl-CoA  (cytosol)
   Genes: (GJPNBCKF_01067 or GJPNBCKF_03124) and GJPNBCKF_03969
   KEGG R05575; MetaNetX MNXR109693

37. (S)-3-hydroxyacyl-CoA:NAD+ oxidoreductase (rxn04750_c0), EC 1.1.1.35
   H+ + NADH + 3-Oxoadipyl-CoA → NAD + (3S)-3-Hydroxyadipyl-CoA  (cytosol)
   Genes: (GJPNBCKF_01067 or GJPNBCKF_03124) and GJPNBCKF_03969
   KEGG R06941; MetaNetX MNXR100555

38. 3-hydroxy-5-methylhex-4-enoyl-CoA:NAD+ oxidoreductase (rxn07883_c0), EC 1.1.1.35
   NAD + 3-Hydroxy-5-methylhex-4-enoyl-CoA ⇌ H+ + NADH + 5-Methyl-3-oxo-4-hexenoyl-CoA  (cytosol)
   Genes: (GJPNBCKF_01067 or GJPNBCKF_03124) and GJPNBCKF_03969
   KEGG R08094; MetaNetX MNXR111673

39. 3-hydroxyacyl-CoA dehydrogenase (3-oxooctadecanoyl-CoA) (rxn08700_c0), EC 1.1.1.35
   NAD + (S)-3-Hydroxyoctadecanoyl-CoA → H+ + NADH + 3-Oxostearoyl-CoA  (cytosol)
   Genes: (GJPNBCKF_01067 or GJPNBCKF_03124) and GJPNBCKF_03969

40. 3-ketoacyl-CoA thiolase (rxn08767_c0), EC 2.3.1.16
   CoA + 3-Oxostearoyl-CoA → H+ + Acetyl-CoA + Palmitoyl-CoA  (cytosol)
   Genes: GJPNBCKF_00898 or GJPNBCKF_00947 or GJPNBCKF_01068 or GJPNBCKF_03123 or GJPNBCKF_03967

41. 3-Hydroxy-2-methylpropanoate:NAD+ oxidoreductase (rxn15510_c0), EC 1.1.1.35
   NAD + (2R)-3-hydroxy-2-methylpropanoate ⇌ H+ + NADH + (2S)-2-methyl-3-oxopropanoate  (cytosol)
   Genes: (GJPNBCKF_01067 or GJPNBCKF_03124) and GJPNBCKF_03969

Genes: GJPNBCKF_00898, GJPNBCKF_00947, GJPNBCKF_01068, GJPNBCKF_03123, GJPNBCKF_03967, GJPNBCKF_01067, GJPNBCKF_03124, GJPNBCKF_03969